Cardiolipin Biosynthesis CL(10:0/14:0/a-15:0/i-24:0) (SMP0599488)

Organism: Rattus norvegicus
Category: Metabolite Pathway / Metabolic
Propagated by homology from SMP0177627

Description:
Cardiolipin (CL) is an important component of the inner mitochondrial membrane where it constitutes about 20% of the total lipid composition. It is essential for the optimal function of numerous enzymes that are involved in mitochondrial energy metabolism (Wikipedia). Cardiolipin biosynthesis occurs mainly in the mitochondria, but there also exists an alternative synthesis route for CDP-diacylglycerol that takes place in the endoplasmic reticulum. This second route may supplement this pathway. All membrane-localized enzymes are coloured dark green in the image. First, dihydroxyacetone phosphate (or glycerone phosphate) from glycolysis is used by the cytosolic enzyme glycerol-3-phosphate dehydrogenase [NAD(+)] to synthesize sn-glycerol 3-phosphate. Second, the mitochondrial outer membrane enzyme glycerol-3-phosphate acyltransferase esterifies an acyl-group to the sn-1 position of sn-glycerol 3-phosphate to form 1-acyl-sn-glycerol 3-phosphate (lysophosphatidic acid or LPA). Third, the enzyme 1-acyl-sn-glycerol-3-phosphate acyltransferase converts LPA into phosphatidic acid (PA or 1,2-diacyl-sn-glycerol 3-phosphate) by esterifying an acyl-group to the sn-2 position of the glycerol backbone. PA is then transferred to the inner mitochondrial membrane to continue cardiolipin synthesis. Fourth, magnesium-dependent phosphatidate cytidylyltransferase catalyzes the conversion of PA into CDP-diacylglycerol. Fifth, CDP-diacylglycerol--glycerol-3-phosphate 3-phosphatidyltransferase synthesizes phosphatidylglycerophosphate (PGP). Sixth, phosphatidylglycerophosphatase and protein-tyrosine phosphatase dephosphorylates PGP to form phosphatidylglycerol (PG). Last, cardiolipin synthase catalyzes the synthesis of cardiolipin by transferring a phosphatidyl group from a second CDP-diacylglycerol to PG. It requires a divalent metal cation cofactor.

References:
PMID 15057822, PMID 22673903, PMID 15489334, PMID 15632090